# Arginine biosynthesis - Elizabethkingia anophelis FMS-007
KEGG pathway emn00220
Organism: Elizabethkingia anophelis FMS-007 (Prokaryotes > Bacteria > Bacteroidota > Elizabethkingia)
Derived from the reference map by orthology, which does not show that the pathway is active here.
Class: Metabolism > Amino acid metabolism

[Arginine biosynthesis, glutamate => acetylcitrulline => arginine (module M00845, partly present)]
(1) L-Glutamate => N-Acetyl-L-glutamate. Reaction R00259. No gene is listed for this step.
(2) N-Acetyl-L-glutamate => N-Acetyl-L-glutamate 5-phosphate. ATP + N-Acetyl-L-glutamate <=> ADP + N-Acetyl-L-glutamate 5-phosphate (R02649, EC 2.7.2.8). Catalysed by acetylglutamate kinase: M876_16165.
(3) N-Acetyl-L-glutamate 5-phosphate => N-Acetyl-L-glutamate 5-semialdehyde. N-Acetyl-L-glutamate 5-semialdehyde + Orthophosphate + NADP+ <=> N-Acetyl-L-glutamate 5-phosphate + NADPH + H+ (R03443, EC 1.2.1.38). Catalysed by N-acetyl-gamma-glutamyl-phosphate reductase: M876_16180.
(4) N-Acetyl-L-glutamate 5-semialdehyde => N-Acetylornithine. N-Acetylornithine + 2-Oxoglutarate <=> N-Acetyl-L-glutamate 5-semialdehyde + L-Glutamate (R02283, EC 2.6.1.11). Catalysed by acetylornithine/N-succinyldiaminopimelate aminotransferase: M876_01200, M876_16175.
(5) N-Acetylornithine + Carbamoyl phosphate => N-Acetyl-L-citrulline. Reaction R07245. No gene is listed for this step.
(6) N-Acetyl-L-citrulline => L-Citrulline. N-Acetyl-L-citrulline + H2O <=> Acetate + L-Citrulline (R09107, EC 3.5.1.16). Catalysed by acetylornithine deacetylase: M876_16160.
(7) L-Citrulline + L-Aspartate => N-(L-Arginino)succinate. ATP + L-Citrulline + L-Aspartate <=> AMP + Diphosphate + N-(L-Arginino)succinate (R01954, EC 6.3.4.5). Catalysed by argininosuccinate synthase: M876_16185.
(8) N-(L-Arginino)succinate => L-Arginine + Fumarate. N-(L-Arginino)succinate <=> Fumarate + L-Arginine (R01086, EC 4.3.2.1). Catalysed by argininosuccinate lyase: M876_16155.

[Ornithine-ammonia cycle (module M00978, partly present)]
(1) Ammonia => L-Glutamine. ATP + L-Glutamate + Ammonia <=> ADP + Orthophosphate + L-Glutamine (R00253, EC 6.3.1.2). Catalysed by glutamine synthetase: M876_04220.
(2) L-Glutamine => Carbamoyl phosphate. 2 ATP + L-Glutamine + HCO3- + H2O <=> 2 ADP + Orthophosphate + L-Glutamate + Carbamoyl phosphate (R00575, EC 6.3.5.5). Catalysed by carbamoyl-phosphate synthase large subunit: M876_07405; carbamoyl-phosphate synthase small subunit: M876_07395.
(3) Carbamoyl phosphate => L-Citrulline. Reaction R01398. No gene is listed for this step.
(4) L-Citrulline => N-(L-Arginino)succinate. Reaction R01954 (M876_16185), as in step 7 of module M00845.
(5) N-(L-Arginino)succinate => L-Arginine. Reaction R01086 (M876_16155), as in step 8 of module M00845.
(6) L-Arginine => CO2 + Ammonia. Reaction R13308. No gene is listed for this step.

[Further reactions]
* N-Acetylornithine => L-Ornithine. N-Acetylornithine + H2O <=> Acetate + L-Ornithine (R00669, EC 3.5.1.16). Catalysed by acetylornithine deacetylase: M876_16160.
* L-Glutamate <=> Ammonia. L-Glutamate + NADP+ + H2O <=> 2-Oxoglutarate + Ammonia + NADPH + H+ (R00248, EC 1.4.1.4). Catalysed by glutamate dehydrogenase (NADP+): M876_17860.
* L-Glutamine => Ammonia. L-Glutamine + H2O <=> L-Glutamate + Ammonia (R00256, EC 3.5.1.2, 6.3.5.5). Catalysed by glutaminase: M876_03650; carbamoyl-phosphate synthase large subunit: M876_07405; carbamoyl-phosphate synthase small subunit: M876_07395.
* 2-Oxoglutarate => L-Glutamate. L-Aspartate + 2-Oxoglutarate <=> Oxaloacetate + L-Glutamate (R00355, EC 2.6.1.1). Catalysed by aspartate aminotransferase: M876_01805, M876_08455, M876_10170.
